kegg:Phenylalanine metabolism in Pseudomonas putida KT2440
Subsystem of Pseudomonas putida KT2440 (brsynth/rptools), a genome-scale metabolic model of Pseudomonas putida KT2440. It holds 6 reactions and 7 genes.

1. R42F7A6B0, EC 6.2.1.30
   diphosphate + AMP + phenylacetyl-CoA <=> CoA + ATP + phenylacetate  (cytoplasm)
   Genes: Q88HS4_PSEPK

2. R6D599001, EC 6.2.1.12
   CoA + ATP + trans-4-coumarate => diphosphate + AMP + 4-coumaroyl-CoA  (cytoplasm)
   Genes: Q88HK0_PSEPK

3. R7F3F9CD7, EC 2.3.1.16, 2.3.1.174
   CoA + 3-oxoadipyl-CoA => acetyl-CoA + succinyl-CoA  (cytoplasm)
   Genes: Q88HS3_PSEPK or Q88N39_PSEPK

4. R60B0BE3, EC 1.2.1.10
   CoA + acetaldehyde + NAD(+) <=> H(+) + NADH + acetyl-CoA  (cytoplasm)
   Genes: pWW0_093

5. R960BD8D5, EC 1.14.16.1
   O2 + (6R)-5,6,7,8-tetrahydrobiopterin + L-phenylalanine => H2O + L-erythro-7,8-dihydrobiopterin + L-tyrosine  (cytoplasm)
   Genes: Q88EH3_PSEPK

6. RD7F35508, EC 4.1.2.n4, 4.1.3.39
   4-hydroxy-2-oxopentanoate => pyruvate + acetaldehyde  (cytoplasm)
   Genes: pWW0_092

Genes: Q88HS4_PSEPK, pWW0_093, Q88HK0_PSEPK, Q88HS3_PSEPK, Q88N39_PSEPK, Q88EH3_PSEPK, pWW0_092